Others in Enterococcus faecium Aus0004
Subsystem of AGORA2 Enterococcus faecium Aus0004, a genome-scale metabolic model of Enterococcus faecium Aus0004, version 2.01. It holds 4 reactions and 10 genes.

1. Malonate decarboxylase (MALDC), EC 4.1.1.89
   Malonate + proton -> Acetate + Carbon dioxide  (cytosol)
   Genes: EFAU004_RS01720 and EFAU004_RS01735 and unknown gene and EFAU004_RS01730 and EFAU004_RS01725 and unknown genes

2. Trimetaphosphate hydrolase (TMPH)
   Water + Trimetaphosphate <-> proton + triphosphate(5-)  (cytosol)
   Genes: E6A31_RS12765

3. triphosphoribosyl-dephospho-CoA synthase (TPRDPCOAS)
   ATP + Dephospho-CoA + proton <-> Adenine + 2-(5-triphosphoribosyl)-3-dephospho-CoA  (cytosol)
   Genes: upp or WP_002289038.1 or EFAU004_RS11545 or EFAU004_RS04800

4. Peptide-methionine thioredoxin-disulfide S-oxidoreductase (TRDOXOX)
   Water + Peptide-L-methionine + Oxidized thioredoxin <-> Peptide-L-methionine (R)-S-oxide + Reduced thioredoxin  (cytosol)
   Genes: EFAU004_RS00885

Genes: EFAU004_RS01720, EFAU004_RS01735, EFAU004_RS01730, EFAU004_RS01725, E6A31_RS12765, upp, WP_002289038.1, EFAU004_RS11545, EFAU004_RS04800, EFAU004_RS00885